Pathway: Streptomycin biosynthesis - Janthinobacterium sp. B9-8
KEGG pathway jab00521
Organism: Janthinobacterium sp. B9-8 (Prokaryotes > Bacteria > Betaproteobacteria > Janthinobacterium)
Derived from the reference map by orthology, which does not show that the pathway is active here.
Class: Metabolism > Biosynthesis of other secondary metabolites

[dTDP-L-Rha biosynthesis, Glc-1P => dTDP-L-Rha (module M00793, complete in this genome)]
1) D-Glucose 1-phosphate => dTDP-glucose. dTTP + D-Glucose 1-phosphate <=> Diphosphate + dTDP-glucose (R02328, EC 2.7.7.24). Catalysed by glucose-1-phosphate thymidylyltransferase: VN23_20220.
2) dTDP-glucose => dTDP-4-oxo-6-deoxy-D-glucose. dTDP-glucose <=> dTDP-4-oxo-6-deoxy-D-glucose + H2O (R06513, EC 4.2.1.46). Catalysed by dTDP-glucose 4,6-dehydratase: VN23_20210, VN23_20245.
3) dTDP-4-oxo-6-deoxy-D-glucose <=> dTDP-4-dehydro-beta-L-rhamnose (R06514, EC 5.1.3.13). Catalysed by dTDP-4-dehydrorhamnose 3,5-epimerase: VN23_20225.
4) dTDP-4-dehydro-beta-L-rhamnose => dTDP-L-rhamnose. dTDP-L-rhamnose + NADP+ <=> dTDP-4-dehydro-beta-L-rhamnose + NADPH + H+ (R02777, EC 1.1.1.133). Catalysed by dTDP-4-dehydrorhamnose reductase: VN23_20215.

[Further reactions]
* D-Glucose 1-phosphate <=> D-Glucose 6-phosphate (R08639, EC 5.4.2.2). Catalysed by phosphoglucomutase: VN23_11310; phosphomannomutase / phosphoglucomutase: VN23_00900.
* 1D-myo-Inositol 3-phosphate => myo-Inositol. 1D-myo-Inositol 3-phosphate + H2O <=> myo-Inositol + Orthophosphate (R01187, EC 3.1.3.25). Catalysed by myo-inositol-1(or 4)-monophosphatase: VN23_05745, VN23_17190.

[Modules complete in this genome]
* dTDP-L-Rha biosynthesis, Glc-1P => dTDP-L-Rha (M00793)
